Gut microbiome atlas model msp_0070: Fatty Acid Degradation
Organism: Akkermansia muciniphila 2 (metagenomic species pangenome msp_0070)
9 reactions.
The model file names no subsystems; reactions are grouped by the subsystem or pathway that their identifiers have in BiGG, VMH, KEGG or MetaCyc, so a group may be only a fragment of its pathway.

1. Acetyl-CoA:acetyl-CoA C-acetyltransferase, EC 2.3.1.16, 2.3.1.9
   CoA + Acetoacetyl-CoA => 2 Acetyl-CoA  (cytosol)

2. Butanoyl-CoA:oxygen 2-oxidoreductase, EC 1.3.3.6, 1.3.99.2, 1.3.99.3, 1.3.99.-
   Crotonyl-CoA + FADH2 => FAD + Butyryl-CoA  (cytosol)

3. Palmitoyl-CoA:oxygen 2-oxidoreductase, EC 1.3.3.6, 1.3.99.3, 1.3.99.13, 1.3.99.-
   FADH2 + (2E)-Hexadecenoyl-CoA => FAD + Palmitoyl-CoA  (cytosol)

4. Octanoyl-CoA:oxygen 2-oxidoreductase, EC 1.3.3.6, 1.3.99.3, 1.3.99.13, 1.3.99.-
   FADH2 + (2E)-Octenoyl-CoA => FAD + Octanoyl-CoA  (cytosol)

5. Lauroyl-CoA:(acceptor) 2,3-oxidoreductase, EC 1.3.3.6, 1.3.99.3, 1.3.99.13, 1.3.99.-
   FADH2 + (2E)-Dodecenoyl-CoA => FAD + Lauroyl-CoA  (cytosol)

6. Tetradecanoyl-CoA:(acceptor) 2,3-oxidoreductase, EC 1.3.3.6, 1.3.99.3, 1.3.99.13, 1.3.99.-
   FADH2 + (2E)-Tetradecenoyl-CoA => FAD + Myristoyl-CoA  (cytosol)

7. Hexanoyl-CoA:(acceptor) 2,3-oxidoreductase, EC 1.3.3.6, 1.3.99.2, 1.3.99.3, 1.3.99.13, 1.3.99.-
   FADH2 + (2E)-Hexenoyl-CoA => FAD + Hexanoyl-CoA  (cytosol)

8. Decanoyl-CoA:(acceptor) 2,3-oxidoreductase, EC 1.3.3.6, 1.3.99.3, 1.3.99.13, 1.3.99.-
   FADH2 + (2E)-Decenoyl-CoA => FAD + Decanoyl-CoA  (cytosol)

9. Rubredoxin:NAD+ oxidoreductase, EC 1.18.1.1, 1.18.1.4
   NAD + Reduced rubredoxin <=> NADH + H+ + Oxidized rubredoxin  (cytosol)